Terpenoid backbone biosynthesis in Butyricicoccus pullicaecorum 1.2
Subsystem of AGORA 1.03 Butyricicoccus pullicaecorum 1.2, a genome-scale metabolic model of Butyricicoccus pullicaecorum 1.2. It holds 11 reactions and 7 genes.

- Glyceraldehyde 3-phosphate + H+ + pyruvate → CO2 + 1-deoxy-D-xylulose 5-phosphate in the cytosol. 1-deoxy-D-xylulose 5-phosphate synthase (EC 2.2.1.7), encoded by 1203606.4.peg.586.
- 1-deoxy-D-xylulose 5-phosphate + H+ + NADPH ⇌ 2-C-methyl-D-erythritol 4-phosphate + NADP+ in the cytosol. 1-deoxy-D-xylulose reductoisomerase, reversible, encoded by g.31101.CDS.624.
- 2-C-methyl-D-erythritol 4-phosphate + CTP + H+ → 4-(cytidine 5-diphospho)-2-C-methyl-D-erythritol + Diphosphate in the cytosol. 2-C-methyl-D-erythritol 4-phosphate cytidylyltransferase (EC 2.7.7.60), encoded by g.31101.CDS.608.
- 4-(cytidine 5-diphospho)-2-C-methyl-D-erythritol + ATP → 2-phospho-4-(cytidine 5-diphospho)-2-C-methyl-D-erythritol + ADP + H+ in the cytosol. 4-(cytidine 5-diphospho)-2-C-methyl-D-erythritol kinase (EC 2.7.1.148), encoded by g.31101.CDS.661.
- 2-phospho-4-(cytidine 5-diphospho)-2-C-methyl-D-erythritol → 2-C-methyl-D-erythritol 2,4-cyclodiphosphate + CMP in the cytosol. 2-C-methyl-D-erythritol 2,4-cyclodiphosphate synthase (EC 4.6.1.12), encoded by g.31101.CDS.481.
- 2-C-methyl-D-erythritol 2,4-cyclodiphosphate + NADH → 1-hydroxy-2-methyl-2-(E)-butenyl 4-diphosphate + H2O + NAD+ in the cytosol. 2C-methyl-D-erythritol 2,4 cyclodiphosphate dehydratase, encoded by g.31101.CDS.816.
- 1-hydroxy-2-methyl-2-(E)-butenyl 4-diphosphate + H+ + NADH → Dimethylallyl diphosphate + H2O + NAD+ in the cytosol. 1-hydroxy-2-methyl-2-(E)-butenyl 4-diphosphate reductase (dmpp) (EC 1.17.1.2), no gene assigned.
- 1-hydroxy-2-methyl-2-(E)-butenyl 4-diphosphate + H+ + NADH → H2O + Isopentenyl diphosphate + NAD+ in the cytosol. 1-hydroxy-2-methyl-2-(E)-butenyl 4-diphosphate reductase (ipdp) (EC 1.17.1.2), encoded by unknown gene.
- 2-trans,6-trans,10-trans-geranylgeranyl diphosphate(3-) + Isopentenyl diphosphate → all-trans-Pentaprenyl diphosphate + Diphosphate in the cytosol. geranylgeranyltranstransferase (EC 2.5.1.81), encoded by g.31101.CDS.1853.
- Isopentenyl diphosphate + all-trans-Pentaprenyl diphosphate → all-trans-Hexaprenyl diphosphate + Diphosphate in the cytosol. trans-pentaprenyltranstransferase (EC 2.5.1.-), encoded by g.31101.CDS.1853.
- all-trans-Hexaprenyl diphosphate + Isopentenyl diphosphate → all-trans-Heptaprenyl diphosphate + Diphosphate in the cytosol. trans-hexaprenyltranstransferase (EC 2.5.1.-), encoded by g.31101.CDS.1853 and unknown gene.